KBase model GCF_000626675.1: Arginine and proline metabolism
Organism: Corynebacterium glyciniphilum AJ 3170
24 reactions and 29 genes.
The model file names no subsystems; reactions are grouped by the subsystem or pathway that their identifiers have in BiGG, VMH, KEGG or MetaCyc, so a group may be only a fragment of its pathway.

reaction | equation | compartment | EC | gene rule | PMID
D-Proline:oxygen oxidoreductase (deaminating) | O2 + D-Proline -> H2O2 + H+ + 1-Pyrroline-2-carboxylate | cytosol | 1.4.3.3 | CGLY_RS01375 | -
N2-Acetyl-L-ornithine:2-oxoglutarate aminotransferase | 2-Oxoglutarate + N-Acetylornithine <-> L-Glutamate + 2-Acetamido-5-oxopentanoate | cytosol | 2.6.1.11 | CGLY_RS09325 | -
ATP:L-glutamate 5-phosphotransferase | ATP + L-Glutamate <-> ADP + L-Glutamyl 5-phosphate | cytosol | 2.7.2.11 | CGLY_RS11495 | -
L-glutamate-5-semialdehyde:NADP+ 5-oxidoreductase (phosphorylating) | NADPH + H+ + L-Glutamyl 5-phosphate -> NADP + Phosphate + L-Glutamate5-semialdehyde | cytosol | 1.2.1.41 | CGLY_RS11490 | -
L-glutamate 5-semialdehyde dehydratase (spontaneous) | L-Glutamate5-semialdehyde -> H2O + H+ + 1-Pyrroline-5-carboxylate | cytosol | - | - | -
Proline dehydrogenase | FAD + L-Proline <-> FADH2 + 1-Pyrroline-5-carboxylate | cytosol | 1.5.99.8 | CGLY_RS12690 and CGLY_RS14890 | -
L-Proline:NADP+ 5-oxidoreductase | NADP + L-Proline <-> NADPH + 2 H+ + 1-Pyrroline-5-carboxylate | cytosol | 1.5.1.2 | CGLY_RS03175 | -
L-Proline:NAD+ 5-oxidoreductase | NAD + L-Proline <-> NADH + 2 H+ + 1-Pyrroline-5-carboxylate | cytosol | 1.5.1.2 | CGLY_RS03175 | -
L-Glutamate 5-semialdehyde:NAD+ oxidoreductase | H2O + NAD + L-Glutamate5-semialdehyde -> NADH + L-Glutamate + 2 H+ | cytosol | 1.2.1.88, 1.5.1.12 | CGLY_RS12690 and CGLY_RS14890 | -
Acetyl-CoA:L-glutamate N-acetyltransferase | Acetyl-CoA + L-Glutamate -> CoA + H+ + N-Acetyl-L-glutamate | cytosol | 2.3.1.1 | CGLY_RS09335 | -
N2-Acetyl-L-ornithine:L-glutamate N-acetyltransferase | L-Glutamate + N-Acetylornithine <-> Ornithine + N-Acetyl-L-glutamate | cytosol | 2.3.1.35 | CGLY_RS09335 | -
L-ornithine ammonia-lyase (cyclizing; L-proline-forming) | Ornithine -> NH3 + L-Proline | cytosol | 4.3.1.12 | CGLY_RS02645 and CGLY_RS01340 and CGLY_RS07555 | -
Carbamoyl-phosphate:L-ornithine carbamoyltransferase | Ornithine + Carbamoylphosphate -> Phosphate + H+ + Citrulline | cytosol | 2.1.3.3 | CGLY_RS09320 | -
L-ornithine carboxy-lyase (putrescine-forming) | Ornithine + H+ -> CO2 + Putrescine | cytosol | 4.1.1.17 | - | -
ATP:N-acetyl-L-glutamate 5-phosphotransferase | ATP + N-Acetyl-L-glutamate <-> ADP + n-acetylglutamyl-phosphate | cytosol | 2.7.2.8 | CGLY_RS09330 | -
N-acetyl-L-glutamate-5-semialdehyde:NADP+ 5-oxidoreductase (phosphrylating) | NADPH + H+ + n-acetylglutamyl-phosphate -> NADP + Phosphate + 2-Acetamido-5-oxopentanoate | cytosol | 1.2.1.38 | CGLY_RS09340 | -
4-Guanidinobutanamide amidohydrolase | H2O + 4-Guanidinobutanamide -> NH3 + 4-Guanidinobutanoate | cytosol | 3.5.1.4 | CGLY_RS14720 | -
L-Arginine amidinohydrolase | H2O + L-Arginine -> Ornithine + Urea | cytosol | 3.5.3.1 | CGLY_RS14375 and CGLY_RS05355 | -
cis-4-Hydroxy-D-proline:oxygen oxidoreductase (deaminating) | O2 + cis-4-Hydroxy-D-proline -> H2O2 + H+ + 1-Pyrroline-4-hydroxy-2-carboxylate | cytosol | 1.4.3.3 | CGLY_RS01375 | -
trans-4-Hydroxy-L-proline:(acceptor) oxidoreductase | FAD + trans-4-Hydroxy-L-proline <-> FADH2 + 3-Hydroxy-L-1-pyrroline-5-carboxylate | cytosol | 1.5.-.- | CGLY_RS12690 and CGLY_RS14890 | -
4-Aminobutyraldehyde:NAD+ oxidoreductase | H2O + NADP + 4-Aminobutanal -> NADPH + 2 H+ + GABA | cytosol | 1.2.1.3 | CGLY_RS00785 and CGLY_RS10745 and CGLY_RS00975 and CGLY_RS01585 and CGLY_RS06150 and CGLY_RS12635 | -
4-aminobutanal:NAD+ 1-oxidoreductase | H2O + NAD + 4-Aminobutanal -> NADH + 2 H+ + GABA | cytosol | 1.2.1.-, 1.2.1.19, 1.2.1.3 | (CGLY_RS00785 and CGLY_RS10745 and CGLY_RS00975 and CGLY_RS01585 and CGLY_RS06150 and CGLY_RS12635) or CGLY_RS02530 | -
Urea-1-carboxylate amidohydrolase | H2O + 3 H+ + Allophanate -> 2 CO2 + 2 NH3 | cytosol | 3.5.1.54 | CGLY_RS10990 or (CGLY_RS10635 and CGLY_RS10630 and CGLY_RS12990) | -
Agmatine iminohydrolase | H2O + Agmatine -> NH3 + N-Carbamoylputrescine | cytosol | 3.5.3.12 | CGLY_RS01525 | -